RNA degradation - Listeria monocytogenes CLIP 80459 (serotype 4b)
KEGG pathway lmc03018
Organism: Listeria monocytogenes CLIP 80459 (serotype 4b) (Prokaryotes > Bacteria > Bacilli > Listeria)
Derived from the reference map by orthology, which does not show that the pathway is active here.
Class: Genetic Information Processing > Folding, sorting and degradation

Genes:
  eno (Lm4b_02424): Putative enolase [K01689; EC 4.2.1.11]
  pnpA (Lm4b_01339): polynucleotide phosphorylase (PNPase) [K00962; EC 2.7.7.8]
  Lm4b_02418: Putative exoribonuclease RNase-R [K12573; EC 3.1.13.1]
  Lm4b_00882: Putative ATP-dependent RNA helicase [K05592; EC 5.6.2.7]
  Lm4b_01254: Putative ATP-dependent RNA helicase (DEAD motif) [K05592; EC 5.6.2.7]
  recS (Lm4b_01960): Putative ATP-dependent DNA helicase [K03654; EC 5.6.2.4]
  Lm4b_02732: Putative ATP-dependent DNA helicase [K03654; EC 5.6.2.4]
  rho (Lm4b_02519): Putative transcription terminator factor rho [K03628]
  Lm4b_01408: Hypothetical protein of unknown function [K18682; EC 3.1.-.-]
  unnamed protein product (Lm4b_01047): Conserved hypothetical protein; Similar to conserved hypothetical proteins (in particular B. subtilis YkqC) [K12574; EC 3.1.-.-]
  Lm4b_01444: Hypothetical protein of unknown function [K12574; EC 3.1.-.-]
  pfk (Lm4b_01582): Putative 6-phosphofructokinase [K00850; EC 2.7.1.11]
  dnaK (Lm4b_01483): class I heat-shock protein (molecular chaperone) DnaK [K04043]
  groEL (Lm4b_02089): class I heat-shock protein (chaperonin) GroEL [K04077; EC 5.6.1.7]
  Lm4b_01304: Putative host factor-1 protein [K03666]
